Thiamine metabolism in an organism or community that the file does not name
Subsystem of Oleispira_sp_MAG_03_testmultiplegenomes (TheMEMOLab/SalmonMicrobialGenomeAtlas_SMGA), a genome-scale metabolic model of an organism or community that the file does not name. It holds 7 reactions and 5 genes.
The model file names no subsystems; reactions are grouped by the subsystem or pathway that their identifiers have in BiGG, VMH, KEGG or MetaCyc, so a group may be only a fragment of its pathway.

- ATP + H+ + Thiamin monophosphate => ADP + Thiamine diphosphate in the cytosol. ATP thiamin phosphate phosphotransferase (EC 2.7.4.16), encoded by Oleispira_sp._MAG_03__testmultiplegenomes.RAST.CDS.2006.
- ATP + Thiamin => H+ + Thiamine diphosphate + AMP in the cytosol. ATP thiamine diphosphotransferase (EC 2.7.6.2), encoded by unknown gene.
- ATP + 4-Amino-5-hydroxymethyl-2-methylpyrimidine => H+ + ADP + 4-Amino-2-methyl-5-phosphomethylpyrimidine in the cytosol. ATP 4 amino 5 hydroxymethyl 2 methylpyrimidine 5 phosphotransferase (EC 2.7.1.49), encoded by Oleispira_sp._MAG_03__testmultiplegenomes.RAST.CDS.1087.
- ATP + H+ + 4-Amino-2-methyl-5-phosphomethylpyrimidine => ADP + 2-Methyl-4-amino-5-hydroxymethylpyrimidine diphosphate in the cytosol. ATP 4 amino 2 methyl 5 phosphomethylpyrimidine phosphotransferase (EC 2.7.4.7), encoded by Oleispira_sp._MAG_03__testmultiplegenomes.RAST.CDS.1087.
- S-Adenosyl-L-methionine + 5-amino-1-(5-phospho-D-ribosyl)imidazole <=> H+ + L-Methionine + Formate + 4-Amino-2-methyl-5-phosphomethylpyrimidine + 5'-Deoxyadenosine + Carbon monoxide in the cytosol. thiC gene name (EC 4.1.99.17), encoded by Oleispira_sp._MAG_03__testmultiplegenomes.RAST.CDS.1083.
- H+ + Pyruvate + Glyceraldehyde 3-phosphate => CO2 + 1-deoxy-D-xylulose 5-phosphate in the cytosol. 1 Deoxy D xylulose 5 phosphate pyruvate lyase carboxylating (EC 2.2.1.7), encoded by Oleispira_sp._MAG_03__testmultiplegenomes.RAST.CDS.1622.
- O2 + Glycine => Hydrogen peroxide + imogly in the cytosol. glycine oxidase (EC 1.4.3.19), encoded by Oleispira_sp._MAG_03__testmultiplegenomes.RAST.CDS.1084.

Genes: Oleispira_sp._MAG_03__testmultiplegenomes.RAST.CDS.2006, Oleispira_sp._MAG_03__testmultiplegenomes.RAST.CDS.1087, Oleispira_sp._MAG_03__testmultiplegenomes.RAST.CDS.1622, Oleispira_sp._MAG_03__testmultiplegenomes.RAST.CDS.1083, Oleispira_sp._MAG_03__testmultiplegenomes.RAST.CDS.1084